# Nitrotoluene degradation - Arthrobacter sp. ERGS1:01
KEGG pathway are00633
Organism: Arthrobacter sp. ERGS1:01 (Prokaryotes > Bacteria > Actinomycetota > Arthrobacter)
The steps and any description are KEGG's general ones. This genome's genes are matched to them by orthology.
Class: Metabolism > Xenobiotics biodegradation and metabolism

Reactions:
Trinitrotoluene => 4-Hydroxylamino-2,6-dinitrotoluene. Trinitrotoluene + 2 NADPH + 2 H+ <=> 4-Hydroxylamino-2,6-dinitrotoluene + 2 NADP+ + H2O (R08014, EC 1.-.-.-). Catalysed by N-ethylmaleimide reductase: AL755_10850.
Trinitrotoluene => 4-Hydroxylamino-2,6-dinitrotoluene. Trinitrotoluene + 2 NADH + 2 H+ <=> 4-Hydroxylamino-2,6-dinitrotoluene + 2 NAD+ + H2O (R08017, EC 1.-.-.-). Catalysed by N-ethylmaleimide reductase: AL755_10850.
Trinitrotoluene => 2-Hydroxylamino-4,6-dinitrotoluene. Trinitrotoluene + 2 NADH + 2 H+ <=> 2-Hydroxylamino-4,6-dinitrotoluene + 2 NAD+ + H2O (R08042, EC 1.-.-.-). Catalysed by N-ethylmaleimide reductase: AL755_10850.
